One subsystem of Path2Models BMID000000142283, a genome-scale metabolic model of Microcoleus sp. PCC 7113: 21 reactions and 35 genes.
The model assigns no subsystems; reactions are grouped by the KEGG pathway of their KEGG reaction, so a group may be only a fragment of its pathway. Arrows are two-way because the pipeline did not curate directions.

1. Succinate:CoA ligase (ADP-forming), EC 6.2.1.4, 6.2.1.5
   ADP + phosphate + succinyl-CoA(5-) ⇌ CoA + succinate(2-) + ATP  (intracellular)
   Genes: Mic7113_3963 or Mic7113_3964
   KEGG R00405

2. Succinate:(acceptor) oxidoreductase, EC 1.3.5.1, 1.3.99.1
   H(+) + succinate(2-) + FAD ⇌ H(+) + FADH2 + fumarate(2-)  (intracellular)
   Genes: Mic7113_1925 or Mic7113_2670
   KEGG R00408

3. succinyl-CoA:malate CoA-transferase, EC 2.8.3.-
   succinyl-CoA(5-) + (S)-malate ⇌ (S)-malyl-CoA + succinate(2-)  (intracellular)
   Genes: Mic7113_3963 or Mic7113_3964
   KEGG R00406

4. isocitrate hydro-lyase (cis-aconitate-forming), EC 4.2.1.3
   H2O + cis-aconitate(3-) ⇌ isocitrate(3-)  (intracellular)
   Genes: Mic7113_4730
   KEGG R01900

5. Isocitrate:NADP+ oxidoreductase (decarboxylating), EC 1.1.1.42
   CO(2) + 2-oxoglutarate + NADPH ⇌ NADP(+) + isocitrate(3-)  (intracellular)
   Genes: Mic7113_4871
   KEGG R00267

6. 3-oxopropanoate:NADP+ oxidoreductase (CoA-malonylating), EC 1.2.1.-, 1.2.1.18, 1.2.1.75
   H(+) + malonyl-CoA(5-) + NADPH ⇌ CoA + 3-oxopropanoate + NADP(+)  (intracellular)
   Genes: Mic7113_0242
   KEGG R00740

7. 5,10-methylenetetrahydrofolate:NADP+ oxidoreductase, EC 1.5.1.5
   (6R)-5,10-methylenetetrahydrofolate + NADP(+) ⇌ (6R)-5,10-methenyltetrahydrofolate + NADPH  (intracellular)
   Genes: Mic7113_3198
   KEGG R01220

8. 5,10-Methenyltetrahydrofolate 5-hydrolase (decyclizing), EC 3.5.4.9, 6.3.4.3
   H2O + (6R)-5,10-methenyltetrahydrofolate ⇌ H(+) + 10-formyltetrahydrofolate(2-)  (intracellular)
   Genes: Mic7113_3198
   KEGG R01655

9. Formate:tetrahydrofolate ligase (ADP-forming), EC 3.5.4.9, 6.3.4.3
   ATP + formate + (6S)-5,6,7,8-tetrahydrofolate ⇌ 10-formyltetrahydrofolate(2-) + ADP + phosphate  (intracellular)
   Genes: Mic7113_0742 or Mic7113_3255 or Mic7113_5203
   KEGG R00943

10. citrate hydro-lyase (cis-aconitate-forming), EC 4.2.1.3, 4.2.1.4
   H2O + cis-aconitate(3-) ⇌ citrate  (intracellular)
   Genes: Mic7113_4730
   KEGG R01325

11. acetyl-CoA:oxaloacetate C-acetyltransferase [(pro-S)-carboxymethyl-forming, ADP-phosphorylating], EC 2.3.3.8, 4.1.3.6
   CoA + citrate + ATP ⇌ acetyl-CoA(4-) + oxaloacetate + ADP + phosphate  (intracellular)
   Genes: Mic7113_3891
   KEGG R00352

12. Acetate:CoA ligase (AMP-forming), EC 6.2.1.1
   diphosphate(3-) + AMP + acetyl-CoA(4-) ⇌ CoA + acetate + ATP  (intracellular)
   Genes: Mic7113_1937
   KEGG R00235

13. ATP:acetate phosphotransferase, EC 2.7.2.1, 2.7.2.15
   acetyl phosphate(2-) + ADP ⇌ acetate + ATP  (intracellular)
   Genes: Mic7113_0149
   KEGG R00315

14. Acetyl-CoA:carbon-dioxide ligase (ADP-forming), EC 6.4.1.2
   H(+) + malonyl-CoA(5-) + ADP + phosphate ⇌ acetyl-CoA(4-) + ATP + bicarbonate  (intracellular)
   Genes: Mic7113_1917 or Mic7113_2097 or Mic7113_3724 or Mic7113_4538
   KEGG R00742

15. pyruvate:ferredoxin 2-oxidoreductase (CoA-acetylating), EC 1.2.7.-, 1.2.7.1
   H(+) + CO(2) + reduced ferredoxin + acetyl-CoA(4-) ⇌ CoA + oxidized ferredoxin + pyruvate  (intracellular)
   Genes: Mic7113_1334 or Mic7113_2350 or Mic7113_3187 or Mic7113_4520 or Mic7113_5694 or Mic7113_3074
   KEGG R01196

16. 2-oxoglutarate:ferredoxin oxidoreductase (decarboxylating), EC 1.2.7.3
   2 H(+) + CO(2) + 2 reduced ferredoxin + succinyl-CoA(5-) ⇌ CoA + 2 oxidized ferredoxin + 2-oxoglutarate  (intracellular)
   Genes: Mic7113_5694
   KEGG R01197

17. ATP:pyruvate,water phosphotransferase, EC 2.7.9.2
   H2O + pyruvate + ATP ⇌ 2 H(+) + AMP + phosphoenolpyruvate + phosphate  (intracellular)
   Genes: Mic7113_1463 or Mic7113_2003 or Mic7113_3090 or Mic7113_4768 or Mic7113_4781 or Mic7113_2645
   KEGG R00199

18. phosphate:oxaloacetate carboxy-lyase (adding phosphate;phosphoenolpyruvate-forming), EC 4.1.1.31
   H(+) + oxaloacetate + phosphate ⇌ CO(2) + H2O + phosphoenolpyruvate  (intracellular)
   Genes: Mic7113_4767 or Mic7113_0851
   KEGG R00345

19. (S)-malate:NAD+ oxidoreductase, EC 1.1.1.299, 1.1.1.37, 1.1.1.38
   H(+) + NADH(2-) + oxaloacetate ⇌ NAD(+) + (S)-malate  (intracellular)
   Genes: Mic7113_3876
   KEGG R00342

20. 5-methyltetrahydrofolate:NAD+ oxidoreductase, EC 1.5.1.20
   H(+) + NADH(2-) + (6R)-5,10-methylenetetrahydrofolate ⇌ 5-methyltetrahydrofolate(2-) + NAD(+)  (intracellular)
   Genes: Mic7113_0328
   KEGG R07168

21. (S)-3-Hydroxybutanoyl-CoA:NAD+ oxidoreductase, EC 1.1.1.157, 1.1.1.211, 1.1.1.35
   H(+) + NADH(2-) + acetoacetyl-CoA(4-) ⇌ (S)-3-hydroxybutanoyl-CoA(4-) + NAD(+)  (intracellular)
   Genes: Mic7113_1752
   KEGG R01975

Subsystem: Carbon fixation pathways in prokaryotes